2702.434 (emmamglass/bacterialvaginosis_interactions): Glycine, serine and threonine metabolism
Organism: Gardnerella vaginalis
12 reactions and 12 genes.
The model file names no subsystems; reactions are grouped by the subsystem or pathway that their identifiers have in BiGG, VMH, KEGG or MetaCyc, so a group may be only a fragment of its pathway.
Gene identifiers with a prefix, such as blo:BL0493, appear to be sequence matches in KEGG and can belong to other species.

1. Aspartate Kinase (rxn27724_c), EC 2.7.2.4
   L-Aspartate + ATP ⇌ ADP + 4-Phospho-L-aspartate  (cytosol)
   Genes: blo:BL0493 or gvg:HMPREF0421_20042

2. Aspartate-Semialdehyde Dehydrogenase (rxn33374_c), EC 1.2.1.11
   4-Phospho-L-aspartate + NADPH + H+ ⇌ L-Aspartate4-semialdehyde + NADP + Phosphate  (cytosol)
   Genes: gvh:HMPREF9231_1322 or kci:CKCE_0405

3. Homoserine Dehydrogenase (rxn27933_c), EC 1.1.1.3
   NAD + L-Homoserine ⇌ NADH + H+ + L-Aspartate4-semialdehyde  (cytosol)
   Genes: gvg:HMPREF0421_20315

4. Homoserine Dehydrogenase (rxn27932_c), EC 1.1.1.3
   NADP + L-Homoserine ⇌ NADPH + H+ + L-Aspartate4-semialdehyde  (cytosol)
   Genes: gvg:HMPREF0421_20315

5. ATP:L-homoserine O-phosphotransferase (rxn38153_c), EC 2.7.1.39
   L-Homoserine + ATP → ADP + H+ + O-Phospho-L-homoserine  (cytosol)
   Genes: gvh:HMPREF9231_1240 or gvg:HMPREF0421_20507

6. O-Phospho-L-homoserine phospho-lyase (adding water) (rxn31088_c), EC 4.2.3.1, 4.2.99.2
   O-Phospho-L-homoserine + H2O → L-Threonine + Phosphate  (cytosol)
   Genes: gvg:HMPREF0421_20865

7. L-O-Phosphoserine phosphohydrolase (rxn30983_c), EC 3.1.3.3
   phosphoserine + H2O → Phosphate + L-Serine  (cytosol)
   Genes: gvg:HMPREF0421_20795

8. L-Serine Ammonia-Lyase (rxn32961_c), EC 4.2.1.13, 4.3.1.17, 4.3.1.19
   L-Serine → NH3 + Pyruvate  (cytosol)
   Genes: gvg:HMPREF0421_20456

9. 5,10-Methylenetetrahydrofolate:glycine hydroxymethyltransferase (rxn00692_c), EC 2.1.2.1
   5-10-Methylenetetrahydrofolate + H2O + Glycine ⇌ L-Serine + Tetrahydrofolate  (cytosol)

10. L-Serine Hydro-Lyase [Adding 1-C-(Indol-3-Yl)Glycerol 3-Phosphate; L-Tryptophan And Glyceraldehyde-3-Phosphate-Forming] (rxn01964_c), EC 4.2.1.20
   L-Serine + Indoleglycerol phosphate ⇌ H2O + L-Tryptophan + Glyceraldehyde3-phosphate  (cytosol)

11. R09800 (rxn16641_c), EC 3.5.4.44
   Ectoine + H2O ⇌ (2S)-2-acetamido-4-aminobutanoate  (cytosol)
   Genes: rsq:Rsph17025_3177

12. Creatine amidinohydrolase (rxn01142_c), EC 3.5.3.3
   Creatine + H2O → Urea + Sarcosine  (cytosol)
   Genes: bph:Bphy_6284

Genes: gvh:HMPREF9231_1322, kci:CKCE_0405, gvg:HMPREF0421_20865, blo:BL0493, gvg:HMPREF0421_20042, gvh:HMPREF9231_1240, gvg:HMPREF0421_20507, gvg:HMPREF0421_20456, gvg:HMPREF0421_20315, gvg:HMPREF0421_20795, rsq:Rsph17025_3177, bph:Bphy_6284